Glycerolipid metabolism in Saccharomyces cerevisiae S288C (part 2 of 2)
Subsystem of Model Exported from COBRA Toolbox (hongzhonglu/yeast_GEM_multi_omics_analysis), a genome-scale metabolic model of Saccharomyces cerevisiae S288C. It holds 204 reactions and 26 genes.

101. acyl-CoA:sn-glycerol-3-phosphate 1-O-acyltransferase (r_4277)
   Acyl-CoA + 1-acyl-sn-glycerol 3-phosphate <=> CoA + 1,2-diacyl-sn-glycerol 3-phosphate  (cytoplasm)
   Genes: ICT1 or LOA1
   Note: added after new annotation (PR #142)

102. D-Glyceraldehyde:NAD+ oxidoreductase (r_4291)
   D-glyceraldehyde + H2O + NAD <=> 2 H+ + NADH + D-Glycerate  (cytoplasm)
   Genes: HFD1
   Note: added after new annotation (PR #142)

103. Glycerol-2-phosphate phosphohydrolase (r_4342)
   H2O + glycerol 2-phosphate(2-) => glycerol + phosphate  (cytoplasm)

104. glycerol-1-phosphate phosphohydrolase (r_4435)
   H2O + glycerol 1-phosphate => glycerol + phosphate  (cytoplasm)
   Genes: GPP1 or GPP2
   Note: added after the Biolog update (PR #149); glycerol 1-phosphate_P Source

105. PA phosphatase (1-16:0, 2-16:1), vacuolar membrane (r_2352)
   phosphatidate (1-16:0, 2-16:1) + H2O => phosphate + diglyceride (1-16:0, 2-16:1) + 2 H+  (cytoplasm)
   Genes: DPP1
   Note: model.S(1658,1044) curated (PR #222)

106. PA phosphatase (1-16:0, 2-18:1), vacuolar membrane (r_2353)
   H2O + phosphatidate (1-16:0, 2-18:1) => phosphate + diglyceride (1-16:0, 2-18:1) + 2 H+  (cytoplasm)
   Genes: DPP1
   Note: model.S(1658,1045) curated (PR #222)

107. PA phosphatase (1-16:1, 2-16:1), vacuolar membrane (r_2354)
   H2O + phosphatidate (1-16:1, 2-16:1) => phosphate + diglyceride (1-16:1, 2-16:1) + 2 H+  (cytoplasm)
   Genes: DPP1
   Note: model.S(1658,1046) curated (PR #222)

108. PA phosphatase (1-16:1, 2-18:1), vacuolar membrane (r_2355)
   H2O + phosphatidate (1-16:1, 2-18:1) => phosphate + diglyceride (1-16:1, 2-18:1) + 2 H+  (cytoplasm)
   Genes: DPP1
   Note: model.S(1658,1047) curated (PR #222)

109. PA phosphatase (1-18:0, 2-16:1), vacuolar membrane (r_2356)
   H2O + phosphatidate (1-18:0, 2-16:1) => phosphate + diglyceride (1-18:0, 2-16:1) + 2 H+  (cytoplasm)
   Genes: DPP1
   Note: model.S(1658,1048) curated (PR #222)

110. PA phosphatase (1-18:0, 2-18:1), vacuolar membrane (r_2357)
   H2O + phosphatidate (1-18:0, 2-18:1) => phosphate + diglyceride (1-18:0, 2-18:1) + 2 H+  (cytoplasm)
   Genes: DPP1
   Note: model.S(1658,1049) curated (PR #222)

111. PA phosphatase (1-18:1, 2-16:1), vacuolar membrane (r_2358)
   H2O + phosphatidate (1-18:1, 2-16:1) => phosphate + diglyceride (1-18:1, 2-16:1) + 2 H+  (cytoplasm)
   Genes: DPP1
   Note: model.S(1658,1050) curated (PR #222)

112. PA phosphatase (1-18:1, 2-18:1), vacuolar membrane (r_2359)
   H2O + phosphatidate (1-18:1, 2-18:1) => phosphate + diglyceride (1-18:1, 2-18:1) + 2 H+  (cytoplasm)
   Genes: DPP1
   Note: model.S(1658,1051) curated (PR #222)

113. diacylglycerol acyltransferase (1-16:0, 2-16:1, 3-16:0), lipid particle (r_2400)
   palmitoyl-CoA + diglyceride (1-16:0, 2-16:1) => CoA + triglyceride (1-16:0, 2-16:1, 3-16:0)  (cytoplasm)
   Genes: DGA1

114. TAG lipase (1-16:0, 2-16:1, 3-16:0), lipid particle (r_3264)
   triglyceride (1-16:0, 2-16:1, 3-16:0) + H2O => H+ + palmitate + diglyceride (1-16:0, 2-16:1)  (cytoplasm)
   Genes: LDH1 or TGL4 or TGL3 or TGL5 or ATG15

115. diacylglycerol acyltransferase (1-16:0, 2-16:1, 3-16:1), lipid particle (r_2408)
   palmitoleoyl-CoA(4-) + diglyceride (1-16:0, 2-16:1) => CoA + triglyceride (1-16:0, 2-16:1, 3-16:1)  (cytoplasm)
   Genes: DGA1

116. TAG lipase (1-16:0, 2-16:1, 3-16:1), lipid particle (r_3265)
   triglyceride (1-16:0, 2-16:1, 3-16:1) + H2O => H+ + palmitoleate + diglyceride (1-16:0, 2-16:1)  (cytoplasm)
   Genes: LDH1 or TGL4 or TGL3 or TGL5

117. diacylglycerol acyltransferase (1-16:0, 2-16:1, 3-18:0), lipid particle (r_2416)
   stearoyl-CoA + diglyceride (1-16:0, 2-16:1) => CoA + triglyceride (1-16:0, 2-16:1, 3-18:0)  (cytoplasm)
   Genes: DGA1

118. TAG lipase (1-16:0, 2-16:1, 3-18:0), lipid particle (r_3266)
   triglyceride (1-16:0, 2-16:1, 3-18:0) + H2O => H+ + stearate + diglyceride (1-16:0, 2-16:1)  (cytoplasm)
   Genes: LDH1 or TGL4 or TGL3 or TGL5

119. diacylglycerol acyltransferase (1-16:0, 2-16:1, 3-18:1), lipid particle (r_2424)
   oleoyl-CoA + diglyceride (1-16:0, 2-16:1) => CoA + triglyceride (1-16:0, 2-16:1, 3-18:1)  (cytoplasm)
   Genes: DGA1

120. TAG lipase (1-16:0, 2-16:1, 3-18:1), lipid particle (r_3267)
   triglyceride (1-16:0, 2-16:1, 3-18:1) + H2O => H+ + oleate + diglyceride (1-16:0, 2-16:1)  (cytoplasm)
   Genes: LDH1 or TGL4 or TGL3 or TGL5

121. DAG lipase (1-16:0, 2-16:1), lipid particle (r_3296)
   diglyceride (1-16:0, 2-16:1) + H2O => H+ + palmitoleate + 1-monoglyceride (16:0)  (cytoplasm)
   Genes: TGL3

122. MAG lipase (1-16:0), lipid particle (r_3308)
   H2O + 1-monoglyceride (16:0) => H+ + palmitate + glycerol  (cytoplasm)
   Genes: YJU3

123. diacylglycerol acyltransferase (1-16:0, 2-18:1, 3-16:0), lipid particle (r_2401)
   palmitoyl-CoA + diglyceride (1-16:0, 2-18:1) => CoA + triglyceride (1-16:0, 2-18:1, 3-16:0)  (cytoplasm)
   Genes: DGA1

124. TAG lipase (1-16:0, 2-18:1, 3-16:0), lipid particle (r_3280)
   triglyceride (1-16:0, 2-18:1, 3-16:0) + H2O => H+ + palmitate + diglyceride (1-16:0, 2-18:1)  (cytoplasm)
   Genes: LDH1 or TGL4 or TGL3 or TGL5

125. diacylglycerol acyltransferase (1-16:0, 2-18:1, 3-16:1), lipid particle (r_2409)
   palmitoleoyl-CoA(4-) + diglyceride (1-16:0, 2-18:1) => CoA + triglyceride (1-16:0, 2-18:1, 3-16:1)  (cytoplasm)
   Genes: DGA1

126. TAG lipase (1-16:0, 2-18:1, 3-16:1), lipid particle (r_3281)
   triglyceride (1-16:0, 2-18:1, 3-16:1) + H2O => H+ + palmitoleate + diglyceride (1-16:0, 2-18:1)  (cytoplasm)
   Genes: LDH1 or TGL4 or TGL3 or TGL5

127. diacylglycerol acyltransferase (1-16:0, 2-18:1, 3-18:0), lipid particle (r_2417)
   stearoyl-CoA + diglyceride (1-16:0, 2-18:1) => CoA + triglyceride (1-16:0, 2-18:1, 3-18:0)  (cytoplasm)
   Genes: DGA1

128. TAG lipase (1-16:0, 2-18:1, 3-18:0), lipid particle (r_3282)
   triglyceride (1-16:0, 2-18:1, 3-18:0) + H2O => H+ + stearate + diglyceride (1-16:0, 2-18:1)  (cytoplasm)
   Genes: LDH1 or TGL4 or TGL3 or TGL5

129. diacylglycerol acyltransferase (1-16:0, 2-18:1, 3-18:1), lipid particle (r_2425)
   oleoyl-CoA + diglyceride (1-16:0, 2-18:1) => CoA + triglyceride (1-16:0, 2-18:1, 3-18:1)  (cytoplasm)
   Genes: DGA1

130. TAG lipase (1-16:0, 2-18:1, 3-18:1), lipid particle (r_3283)
   triglyceride (1-16:0, 2-18:1, 3-18:1) + H2O => H+ + oleate + diglyceride (1-16:0, 2-18:1)  (cytoplasm)
   Genes: LDH1 or TGL4 or TGL3 or TGL5

131. DAG lipase (1-16:0, 2-18:1), lipid particle (r_3300)
   diglyceride (1-16:0, 2-18:1) + H2O => H+ + oleate + 1-monoglyceride (16:0)  (cytoplasm)
   Genes: TGL3

132. diacylglycerol acyltransferase (1-16:1, 2-16:1, 3-16:0), lipid particle (r_2402)
   palmitoyl-CoA + diglyceride (1-16:1, 2-16:1) => CoA + triglyceride (1-16:1, 2-16:1, 3-16:0)  (cytoplasm)
   Genes: DGA1

133. TAG lipase (1-16:1, 2-16:1, 3-16:0), lipid particle (r_3268)
   triglyceride (1-16:1, 2-16:1, 3-16:0) + H2O => H+ + palmitate + diglyceride (1-16:1, 2-16:1)  (cytoplasm)
   Genes: LDH1 or TGL4 or TGL3 or TGL5

134. diacylglycerol acyltransferase (1-16:1, 2-16:1, 3-16:1), lipid particle (r_2410)
   palmitoleoyl-CoA(4-) + diglyceride (1-16:1, 2-16:1) => CoA + triglyceride (1-16:1, 2-16:1, 3-16:1)  (cytoplasm)
   Genes: DGA1

135. TAG lipase (1-16:1, 2-16:1, 3-16:1), lipid particle (r_3269)
   triglyceride (1-16:1, 2-16:1, 3-16:1) + H2O => H+ + palmitoleate + diglyceride (1-16:1, 2-16:1)  (cytoplasm)
   Genes: LDH1 or TGL4 or TGL3 or TGL5

136. diacylglycerol acyltransferase (1-16:1, 2-16:1, 3-18:0), lipid particle (r_2418)
   stearoyl-CoA + diglyceride (1-16:1, 2-16:1) => CoA + triglyceride (1-16:1, 2-16:1, 3-18:0)  (cytoplasm)
   Genes: DGA1

137. TAG lipase (1-16:1, 2-16:1, 3-18:0), lipid particle (r_3270)
   triglyceride (1-16:1, 2-16:1, 3-18:0) + H2O => H+ + stearate + diglyceride (1-16:1, 2-16:1)  (cytoplasm)
   Genes: LDH1 or TGL4 or TGL3 or TGL5

138. diacylglycerol acyltransferase (1-16:1, 2-16:1, 3-18:1), lipid particle (r_2426)
   oleoyl-CoA + diglyceride (1-16:1, 2-16:1) => CoA + triglyceride (1-16:1, 2-16:1, 3-18:1)  (cytoplasm)
   Genes: DGA1

139. TAG lipase (1-16:1, 2-16:1, 3-18:1), lipid particle (r_3271)
   triglyceride (1-16:1, 2-16:1, 3-18:1) + H2O => H+ + oleate + diglyceride (1-16:1, 2-16:1)  (cytoplasm)
   Genes: LDH1 or TGL4 or TGL3 or TGL5

140. DAG lipase (1-16:1, 2-16:1), lipid particle (r_3297)
   diglyceride (1-16:1, 2-16:1) + H2O => H+ + palmitoleate + 1-monoglyceride (16:1)  (cytoplasm)
   Genes: ATG15 or TGL3

141. MAG lipase (1-16:1), lipid particle (r_3309)
   H2O + 1-monoglyceride (16:1) => H+ + palmitoleate + glycerol  (cytoplasm)
   Genes: YJU3

142. diacylglycerol acyltransferase (1-16:1, 2-18:1, 3-16:0), lipid particle (r_2403)
   palmitoyl-CoA + diglyceride (1-16:1, 2-18:1) => CoA + triglyceride (1-16:1, 2-18:1, 3-16:0)  (cytoplasm)
   Genes: DGA1

143. TAG lipase (1-16:1, 2-18:1, 3-16:0), lipid particle (r_3284)
   triglyceride (1-16:1, 2-18:1, 3-16:0) + H2O => H+ + palmitate + diglyceride (1-16:1, 2-18:1)  (cytoplasm)
   Genes: LDH1 or TGL4 or TGL3 or TGL5

144. diacylglycerol acyltransferase (1-16:1, 2-18:1, 3-16:1), lipid particle (r_2411)
   palmitoleoyl-CoA(4-) + diglyceride (1-16:1, 2-18:1) => CoA + triglyceride (1-16:1, 2-18:1, 3-16:1)  (cytoplasm)
   Genes: DGA1

145. TAG lipase (1-16:1, 2-18:1, 3-16:1), lipid particle (r_3285)
   triglyceride (1-16:1, 2-18:1, 3-16:1) + H2O => H+ + palmitoleate + diglyceride (1-16:1, 2-18:1)  (cytoplasm)
   Genes: LDH1 or TGL4 or TGL3 or TGL5

146. diacylglycerol acyltransferase (1-16:1, 2-18:1, 3-18:0), lipid particle (r_2419)
   stearoyl-CoA + diglyceride (1-16:1, 2-18:1) => CoA + triglyceride (1-16:1, 2-18:1, 3-18:0)  (cytoplasm)
   Genes: DGA1

147. TAG lipase (1-16:1, 2-18:1, 3-18:0), lipid particle (r_3286)
   triglyceride (1-16:1, 2-18:1, 3-18:0) + H2O => H+ + stearate + diglyceride (1-16:1, 2-18:1)  (cytoplasm)
   Genes: LDH1 or TGL4 or TGL3 or TGL5

148. diacylglycerol acyltransferase (1-16:1, 2-18:1, 3-18:1), lipid particle (r_2427)
   oleoyl-CoA + diglyceride (1-16:1, 2-18:1) => CoA + triglyceride (1-16:1, 2-18:1, 3-18:1)  (cytoplasm)
   Genes: DGA1

149. TAG lipase (1-16:1, 2-18:1, 3-18:1), lipid particle (r_3287)
   triglyceride (1-16:1, 2-18:1, 3-18:1) + H2O => H+ + oleate + diglyceride (1-16:1, 2-18:1)  (cytoplasm)
   Genes: LDH1 or TGL4 or TGL3 or TGL5

150. DAG lipase (1-16:1, 2-18:1), lipid particle (r_3301)
   diglyceride (1-16:1, 2-18:1) + H2O => H+ + oleate + 1-monoglyceride (16:1)  (cytoplasm)
   Genes: TGL3

151. diacylglycerol acyltransferase (1-18:0, 2-16:1, 3-16:0), lipid particle (r_2404)
   palmitoyl-CoA + diglyceride (1-18:0, 2-16:1) => CoA + triglyceride (1-18:0, 2-16:1, 3-16:0)  (cytoplasm)
   Genes: DGA1

152. TAG lipase (1-18:0, 2-16:1, 3-16:0), lipid particle (r_3272)
   triglyceride (1-18:0, 2-16:1, 3-16:0) + H2O => H+ + palmitate + diglyceride (1-18:0, 2-16:1)  (cytoplasm)
   Genes: LDH1 or TGL4 or TGL3 or TGL5

153. diacylglycerol acyltransferase (1-18:0, 2-16:1, 3-16:1), lipid particle (r_2412)
   palmitoleoyl-CoA(4-) + diglyceride (1-18:0, 2-16:1) => CoA + triglyceride (1-18:0, 2-16:1, 3-16:1)  (cytoplasm)
   Genes: DGA1

154. TAG lipase (1-18:0, 2-16:1, 3-16:1), lipid particle (r_3273)
   triglyceride (1-18:0, 2-16:1, 3-16:1) + H2O => H+ + palmitoleate + diglyceride (1-18:0, 2-16:1)  (cytoplasm)
   Genes: LDH1 or TGL4 or TGL3 or TGL5

155. diacylglycerol acyltransferase (1-18:0, 2-16:1, 3-18:0), lipid particle (r_2420)
   stearoyl-CoA + diglyceride (1-18:0, 2-16:1) => CoA + triglyceride (1-18:0, 2-16:1, 3-18:0)  (cytoplasm)
   Genes: DGA1

156. TAG lipase (1-18:0, 2-16:1, 3-18:0), lipid particle (r_3274)
   triglyceride (1-18:0, 2-16:1, 3-18:0) + H2O => H+ + stearate + diglyceride (1-18:0, 2-16:1)  (cytoplasm)
   Genes: LDH1 or TGL4 or TGL3 or TGL5

157. diacylglycerol acyltransferase (1-18:0, 2-16:1, 3-18:1), lipid particle (r_2428)
   oleoyl-CoA + diglyceride (1-18:0, 2-16:1) => CoA + triglyceride (1-18:0, 2-16:1, 3-18:1)  (cytoplasm)
   Genes: DGA1

158. TAG lipase (1-18:0, 2-16:1, 3-18:1), lipid particle (r_3275)
   triglyceride (1-18:0, 2-16:1, 3-18:1) + H2O => H+ + oleate + diglyceride (1-18:0, 2-16:1)  (cytoplasm)
   Genes: LDH1 or TGL4 or TGL3 or TGL5

159. DAG lipase (1-18:0, 2-16:1), lipid particle (r_3298)
   diglyceride (1-18:0, 2-16:1) + H2O => H+ + palmitoleate + 1-monoglyceride (18:0)  (cytoplasm)
   Genes: TGL3

160. MAG lipase (1-18:0), lipid particle (r_3310)
   H2O + 1-monoglyceride (18:0) => H+ + stearate + glycerol  (cytoplasm)
   Genes: YJU3

161. diacylglycerol acyltransferase (1-18:0, 2-18:1, 3-16:0), lipid particle (r_2405)
   palmitoyl-CoA + diglyceride (1-18:0, 2-18:1) => CoA + triglyceride (1-18:0, 2-18:1, 3-16:0)  (cytoplasm)
   Genes: DGA1

162. TAG lipase (1-18:0, 2-18:1, 3-16:0), lipid particle (r_3288)
   triglyceride (1-18:0, 2-18:1, 3-16:0) + H2O => H+ + palmitate + diglyceride (1-18:0, 2-18:1)  (cytoplasm)
   Genes: LDH1 or TGL4 or TGL3 or TGL5

163. diacylglycerol acyltransferase (1-18:0, 2-18:1, 3-16:1), lipid particle (r_2413)
   palmitoleoyl-CoA(4-) + diglyceride (1-18:0, 2-18:1) => CoA + triglyceride (1-18:0, 2-18:1, 3-16:1)  (cytoplasm)
   Genes: DGA1

164. TAG lipase (1-18:0, 2-18:1, 3-16:1), lipid particle (r_3289)
   triglyceride (1-18:0, 2-18:1, 3-16:1) + H2O => H+ + palmitoleate + diglyceride (1-18:0, 2-18:1)  (cytoplasm)
   Genes: LDH1 or TGL4 or TGL3 or TGL5

165. diacylglycerol acyltransferase (1-18:0, 2-18:1, 3-18:0), lipid particle (r_2421)
   stearoyl-CoA + diglyceride (1-18:0, 2-18:1) => CoA + triglyceride (1-18:0, 2-18:1, 3-18:0)  (cytoplasm)
   Genes: DGA1

166. TAG lipase (1-18:0, 2-18:1, 3-18:0), lipid particle (r_3290)
   triglyceride (1-18:0, 2-18:1, 3-18:0) + H2O => H+ + stearate + diglyceride (1-18:0, 2-18:1)  (cytoplasm)
   Genes: LDH1 or TGL4 or TGL3 or TGL5

167. diacylglycerol acyltransferase (1-18:0, 2-18:1, 3-18:1), lipid particle (r_2429)
   oleoyl-CoA + diglyceride (1-18:0, 2-18:1) => CoA + triglyceride (1-18:0, 2-18:1, 3-18:1)  (cytoplasm)
   Genes: DGA1

168. TAG lipase (1-18:0, 2-18:1, 3-18:1), lipid particle (r_3291)
   triglyceride (1-18:0, 2-18:1, 3-18:1) + H2O => H+ + oleate + diglyceride (1-18:0, 2-18:1)  (cytoplasm)
   Genes: LDH1 or TGL4 or TGL3 or TGL5

169. DAG lipase (1-18:0, 2-18:1), lipid particle (r_3302)
   diglyceride (1-18:0, 2-18:1) + H2O => H+ + oleate + 1-monoglyceride (18:0)  (cytoplasm)
   Genes: TGL3

170. diacylglycerol acyltransferase (1-18:1, 2-16:1, 3-16:0), lipid particle (r_2406)
   palmitoyl-CoA + diglyceride (1-18:1, 2-16:1) => CoA + triglyceride (1-18:1, 2-16:1, 3-16:0)  (cytoplasm)
   Genes: DGA1

171. TAG lipase (1-18:1, 2-16:1, 3-16:0), lipid particle (r_3276)
   triglyceride (1-18:1, 2-16:1, 3-16:0) + H2O => H+ + palmitate + diglyceride (1-18:1, 2-16:1)  (cytoplasm)
   Genes: LDH1 or TGL4 or TGL3 or TGL5

172. diacylglycerol acyltransferase (1-18:1, 2-16:1, 3-16:1), lipid particle (r_2414)
   palmitoleoyl-CoA(4-) + diglyceride (1-18:1, 2-16:1) => CoA + triglyceride (1-18:1, 2-16:1, 3-16:1)  (cytoplasm)
   Genes: DGA1

173. TAG lipase (1-18:1, 2-16:1, 3-16:1), lipid particle (r_3277)
   triglyceride (1-18:1, 2-16:1, 3-16:1) + H2O => H+ + palmitoleate + diglyceride (1-18:1, 2-16:1)  (cytoplasm)
   Genes: LDH1 or TGL4 or TGL3 or TGL5

174. diacylglycerol acyltransferase (1-18:1, 2-16:1, 3-18:0), lipid particle (r_2422)
   stearoyl-CoA + diglyceride (1-18:1, 2-16:1) => CoA + triglyceride (1-18:1, 2-16:1, 3-18:0)  (cytoplasm)
   Genes: DGA1

175. TAG lipase (1-18:1, 2-16:1, 3-18:0), lipid particle (r_3278)
   triglyceride (1-18:1, 2-16:1, 3-18:0) + H2O => H+ + stearate + diglyceride (1-18:1, 2-16:1)  (cytoplasm)
   Genes: LDH1 or TGL4 or TGL3 or TGL5

176. diacylglycerol acyltransferase (1-18:1, 2-16:1, 3-18:1), lipid particle (r_2430)
   oleoyl-CoA + diglyceride (1-18:1, 2-16:1) => CoA + triglyceride (1-18:1, 2-16:1, 3-18:1)  (cytoplasm)
   Genes: DGA1

177. TAG lipase (1-18:1, 2-16:1, 3-18:1), lipid particle (r_3279)
   triglyceride (1-18:1, 2-16:1, 3-18:1) + H2O => H+ + oleate + diglyceride (1-18:1, 2-16:1)  (cytoplasm)
   Genes: LDH1 or TGL4 or TGL3 or TGL5

178. DAG lipase (1-18:1, 2-16:1), lipid particle (r_3299)
   diglyceride (1-18:1, 2-16:1) + H2O => H+ + palmitoleate + 1-monoglyceride (18:1)  (cytoplasm)
   Genes: TGL3

179. MAG lipase (1-18:1), lipid particle (r_3311)
   H2O + 1-monoglyceride (18:1) => H+ + oleate + glycerol  (cytoplasm)
   Genes: YJU3

180. diacylglycerol acyltransferase (1-18:1, 2-18:1, 3-16:0), lipid particle (r_2407)
   palmitoyl-CoA + diglyceride (1-18:1, 2-18:1) => CoA + triglyceride (1-18:1, 2-18:1, 3-16:0)  (cytoplasm)
   Genes: DGA1

181. TAG lipase (1-18:1, 2-18:1, 3-16:0), lipid particle (r_3292)
   triglyceride (1-18:1, 2-18:1, 3-16:0) + H2O => H+ + palmitate + diglyceride (1-18:1, 2-18:1)  (cytoplasm)
   Genes: LDH1 or TGL4 or TGL3 or TGL5

182. diacylglycerol acyltransferase (1-18:1, 2-18:1, 3-16:1), lipid particle (r_2415)
   palmitoleoyl-CoA(4-) + diglyceride (1-18:1, 2-18:1) => CoA + triglyceride (1-18:1, 2-18:1, 3-16:1)  (cytoplasm)
   Genes: DGA1

183. TAG lipase (1-18:1, 2-18:1, 3-16:1), lipid particle (r_3293)
   triglyceride (1-18:1, 2-18:1, 3-16:1) + H2O => H+ + palmitoleate + diglyceride (1-18:1, 2-18:1)  (cytoplasm)
   Genes: LDH1 or TGL4 or TGL3 or TGL5

184. diacylglycerol acyltransferase (1-18:1, 2-18:1, 3-18:0), lipid particle (r_2423)
   stearoyl-CoA + diglyceride (1-18:1, 2-18:1) => CoA + triglyceride (1-18:1, 2-18:1, 3-18:0)  (cytoplasm)
   Genes: DGA1

185. TAG lipase (1-18:1, 2-18:1, 3-18:0), lipid particle (r_3294)
   triglyceride (1-18:1, 2-18:1, 3-18:0) + H2O => H+ + stearate + diglyceride (1-18:1, 2-18:1)  (cytoplasm)
   Genes: LDH1 or TGL4 or TGL3 or TGL5

186. diacylglycerol acyltransferase (1-18:1, 2-18:1, 3-18:1), lipid particle (r_2431)
   oleoyl-CoA + diglyceride (1-18:1, 2-18:1) => CoA + triglyceride (1-18:1, 2-18:1, 3-18:1)  (cytoplasm)
   Genes: DGA1

187. TAG lipase (1-18:1, 2-18:1, 3-18:1), lipid particle (r_3295)
   triglyceride (1-18:1, 2-18:1, 3-18:1) + H2O => H+ + oleate + diglyceride (1-18:1, 2-18:1)  (cytoplasm)
   Genes: LDH1 or TGL4 or TGL3 or TGL5

188. DAG lipase (1-18:1, 2-18:1), lipid particle (r_3303)
   diglyceride (1-18:1, 2-18:1) + H2O => H+ + oleate + 1-monoglyceride (18:1)  (cytoplasm)
   Genes: TGL3

189. DGPP phosphatase (1-16:0, 2-16:1), vacuolar membrane (r_3224)
   H2O + 1,2-diacylglycerol 3-diphosphate (1-16:0, 2-16:1) => phosphatidate (1-16:0, 2-16:1) + phosphate + 2 H+  (cytoplasm)
   Genes: DPP1
   Note: model.S(1658,1898) curated (PR #222)

190. PA kinase (1-16:0, 2-16:1), vacuolar membrane (r_3340)
   phosphatidate (1-16:0, 2-16:1) + H+ + ATP <=> ADP + 1,2-diacylglycerol 3-diphosphate (1-16:0, 2-16:1)  (cytoplasm)
   Note: model.S(1658,2942) curated (PR #222)

191. DGPP phosphatase (1-16:1, 2-16:1), vacuolar membrane (r_3225)
   H2O + 1,2-diacylglycerol 3-diphosphate (1-16:1, 2-16:1) => phosphate + phosphatidate (1-16:1, 2-16:1) + 2 H+  (cytoplasm)
   Genes: DPP1
   Note: model.S(1658,1899) curated (PR #222)

192. PA kinase (1-16:1, 2-16:1), vacuolar membrane (r_3341)
   phosphatidate (1-16:1, 2-16:1) + H+ + ATP <=> ADP + 1,2-diacylglycerol 3-diphosphate (1-16:1, 2-16:1)  (cytoplasm)
   Note: model.S(1658,2943) curated (PR #222)

193. DGPP phosphatase (1-18:0, 2-16:1), vacuolar membrane (r_3226)
   H2O + 1,2-diacylglycerol 3-diphosphate (1-18:0, 2-16:1) => phosphate + phosphatidate (1-18:0, 2-16:1) + 2 H+  (cytoplasm)
   Genes: DPP1
   Note: model.S(1658,1900) curated (PR #222)

194. PA kinase (1-18:0, 2-16:1), vacuolar membrane (r_3342)
   phosphatidate (1-18:0, 2-16:1) + H+ + ATP <=> ADP + 1,2-diacylglycerol 3-diphosphate (1-18:0, 2-16:1)  (cytoplasm)
   Note: model.S(1658,2944) curated (PR #222)

195. DGPP phosphatase (1-18:1, 2-16:1), vacuolar membrane (r_3227)
   H2O + 1,2-diacylglycerol 3-diphosphate (1-18:1, 2-16:1) => phosphate + phosphatidate (1-18:1, 2-16:1) + 2 H+  (cytoplasm)
   Genes: DPP1
   Note: model.S(1658,1901) curated (PR #222)

196. PA kinase (1-18:1, 2-16:1), vacuolar membrane (r_3343)
   phosphatidate (1-18:1, 2-16:1) + H+ + ATP <=> ADP + 1,2-diacylglycerol 3-diphosphate (1-18:1, 2-16:1)  (cytoplasm)
   Note: model.S(1658,2945) curated (PR #222)

197. DGPP phosphatase (1-16:0, 2-18:1), vacuolar membrane (r_3228)
   H2O + 1,2-diacylglycerol 3-diphosphate (1-16:0, 2-18:1) => phosphate + phosphatidate (1-16:0, 2-18:1) + 2 H+  (cytoplasm)
   Genes: DPP1
   Note: model.S(1658,1902) curated (PR #222)

198. PA kinase (1-16:0, 2-18:1), vacuolar membrane (r_3344)
   phosphatidate (1-16:0, 2-18:1) + H+ + ATP <=> ADP + 1,2-diacylglycerol 3-diphosphate (1-16:0, 2-18:1)  (cytoplasm)
   Note: model.S(1658,2946) curated (PR #222)

199. DGPP phosphatase (1-16:1, 2-18:1), vacuolar membrane (r_3229)
   H2O + 1,2-diacylglycerol 3-diphosphate (1-16:1, 2-18:1) => phosphate + phosphatidate (1-16:1, 2-18:1) + 2 H+  (cytoplasm)
   Genes: DPP1
   Note: model.S(1658,1903) curated (PR #222)

200. PA kinase (1-16:1, 2-18:1), vacuolar membrane (r_3345)
   phosphatidate (1-16:1, 2-18:1) + H+ + ATP <=> ADP + 1,2-diacylglycerol 3-diphosphate (1-16:1, 2-18:1)  (cytoplasm)
   Note: model.S(1658,2947) curated (PR #222)

201. DGPP phosphatase (1-18:0, 2-18:1), vacuolar membrane (r_3230)
   H2O + 1,2-diacylglycerol 3-diphosphate (1-18:0, 2-18:1) => phosphate + phosphatidate (1-18:0, 2-18:1) + 2 H+  (cytoplasm)
   Genes: DPP1
   Note: model.S(1658,1904) curated (PR #222)

202. PA kinase (1-18:0, 2-18:1), vacuolar membrane (r_3346)
   phosphatidate (1-18:0, 2-18:1) + H+ + ATP <=> ADP + 1,2-diacylglycerol 3-diphosphate (1-18:0, 2-18:1)  (cytoplasm)
   Note: model.S(1658,2948) curated (PR #222)

203. DGPP phosphatase (1-18:1, 2-18:1), vacuolar membrane (r_3231)
   H2O + 1,2-diacylglycerol 3-diphosphate (1-18:1, 2-18:1) => phosphate + phosphatidate (1-18:1, 2-18:1) + 2 H+  (cytoplasm)
   Genes: DPP1
   Note: model.S(1658,1905) curated (PR #222)

204. PA kinase (1-18:1, 2-18:1), vacuolar membrane (r_3347)
   phosphatidate (1-18:1, 2-18:1) + H+ + ATP <=> ADP + 1,2-diacylglycerol 3-diphosphate (1-18:1, 2-18:1)  (cytoplasm)
   Note: model.S(1658,2949) curated (PR #222)